One subsystem of Peptostreptococcus_stomatis_DSM_17678 (opencobra/cobratoolbox), a genome-scale metabolic model of Peptostreptococcus stomatis DSM 17678: 142 reactions and 49 genes.

1. 1,2 diacylglycerol transport (extracellular to cytoplasm, n-C18:0)
   1,2-Diacyl-sn-glycerol (dioctadecanoyl, n-C18:0) [extracellular space] => 1,2-Diacyl-sn-glycerol (dioctadecanoyl, n-C18:0) [cytosol]

2. 2-Demethylmenaquinone 8 uptake via ABC transporter
   2-Demethylmenaquinone 8 [extracellular space] + ATP [cytosol] + H2O [cytosol] => 2-Demethylmenaquinone 8 [cytosol] + ADP [cytosol] + H+ [cytosol] + phosphate [cytosol]

3. 2-Oxobutanoate transport via proton symport, reversible
   2-Oxobutanoate [extracellular space] + H+ [extracellular space] <=> 2-Oxobutanoate [cytosol] + H+ [cytosol]

4. Acetaldehyde Reversible Transport
   acetaldehyde [extracellular space] <=> acetaldehyde [cytosol]

5. N-Acetyl-D-glucosamine transport via PEP:Pyr PTS
   N-acetyl-D-glucosamine [extracellular space] + Phosphoenolpyruvate [cytosol] => N-acetyl-D-glucosamine 6-phosphate(2-) [cytosol] + pyruvate [cytosol]
   Genes: g.2602.peg.1391 and unknown genes

6. Acetate Reversible Transport via Proton Symport
   acetate [extracellular space] + H+ [extracellular space] <=> acetate [cytosol] + H+ [cytosol]

7. adenine transport in via proton symport, reversible
   Adenine [extracellular space] + H+ [extracellular space] <=> Adenine [cytosol] + H+ [cytosol]

8. L-alanyl-L-aspartate transport via ABC system
   L-alanyl-L-aspartate [extracellular space] + ATP [cytosol] + H2O [cytosol] => ADP [cytosol] + L-alanyl-L-aspartate [cytosol] + H+ [cytosol] + phosphate [cytosol]
   Genes: g.2602.peg.1825

9. L-alanyl-L-glutamine transport via ABC system
   L-alanyl-L-glutamine [extracellular space] + ATP [cytosol] + H2O [cytosol] => ADP [cytosol] + L-alanyl-L-glutamine [cytosol] + H+ [cytosol] + phosphate [cytosol]
   Genes: g.2602.peg.1825

10. L-alanyl-L-glutamate transport via ABC system
   L-alanyl-L-glutamate [extracellular space] + ATP [cytosol] + H2O [cytosol] => ADP [cytosol] + L-alanyl-L-glutamate [cytosol] + H+ [cytosol] + phosphate [cytosol]
   Genes: g.2602.peg.1825

11. L-alanylglycine transport via ABC system
   L-alanylglycine [extracellular space] + ATP [cytosol] + H2O [cytosol] => ADP [cytosol] + L-alanylglycine [cytosol] + H+ [cytosol] + phosphate [cytosol]
   Genes: g.2602.peg.1825

12. L-alanyl-L-histidine transport via ABC system
   L-alanyl-L-histidine [extracellular space] + ATP [cytosol] + H2O [cytosol] => ADP [cytosol] + L-alanyl-L-histidine [cytosol] + H+ [cytosol] + phosphate [cytosol]
   Genes: g.2602.peg.1825

13. L-alanyl-L-leucine transport via ABC system
   L-alanyl-L-leucine [extracellular space] + ATP [cytosol] + H2O [cytosol] => ADP [cytosol] + L-alanyl-L-leucine [cytosol] + H+ [cytosol] + phosphate [cytosol]
   Genes: g.2602.peg.1825

14. L-alanyl-L-threonine transport via ABC system
   L-alanyl-L-threonine [extracellular space] + ATP [cytosol] + H2O [cytosol] => ADP [cytosol] + L-alanyl-L-threonine [cytosol] + H+ [cytosol] + phosphate [cytosol]
   Genes: g.2602.peg.1825

15. L-Alanine Reversible Transport via Proton Symport
   L-alanine [extracellular space] + H+ [extracellular space] <=> L-alanine [cytosol] + H+ [cytosol]

16. AMP transport in via proton symport, irreversible
   AMP [extracellular space] + H+ [extracellular space] => AMP [cytosol] + H+ [cytosol]

17. arbutin transport via PEP:Pyr PTS
   Arbutin [extracellular space] + Phosphoenolpyruvate [cytosol] => Arbutin 6-phosphate [cytosol] + pyruvate [cytosol]
   Genes: unknown genes and g.2602.peg.1391

18. L-arabinose transport via ABC system, EC 3.6.3.17
   L-arabinose [extracellular space] + ATP [cytosol] + H2O [cytosol] => ADP [cytosol] + L-arabinose [cytosol] + H+ [cytosol] + phosphate [cytosol]
   Genes: (g.2602.peg.1455 and g.2602.peg.1602 and g.2602.peg.1766) or g.2602.peg.1324

19. L-asparagine reversible transport via proton symport
   L-asparagine [extracellular space] + H+ [extracellular space] <=> L-asparagine [cytosol] + H+ [cytosol]

20. L-aspartate reversible transport via proton symport
   L-aspartate(1-) [extracellular space] + H+ [extracellular space] <=> L-aspartate(1-) [cytosol] + H+ [cytosol]

21. Biotin transport via ABC system
   ATP [cytosol] + Biotin [extracellular space] + H2O [cytosol] => ADP [cytosol] + Biotin [cytosol] + H+ [cytosol] + phosphate [cytosol]
   Genes: g.2602.peg.495

22. butanesulfonate transport via ABC system
   ATP [cytosol] + butanesulfonate [extracellular space] + H2O [cytosol] => ADP [cytosol] + butanesulfonate [cytosol] + H+ [cytosol] + phosphate [cytosol]
   Genes: g.2602.peg.435 and g.2602.peg.199 and unknown gene

23. Butyrate Transport via Proton Symport, Reversible
   butyrate [extracellular space] + H+ [extracellular space] <=> butyrate [cytosol] + H+ [cytosol]

24. Calcium transport via proton antiport, irreversible
   calcium(2+) [extracellular space] + H+ [cytosol] => calcium(2+) [cytosol] + H+ [extracellular space]
   Genes: unknown gene

25. cadmium transport out via ABC system, EC 3.6.3.3, 3.6.3.46
   ATP [cytosol] + Cadmium [cytosol] + H2O [cytosol] => ADP [cytosol] + Cadmium [extracellular space] + H+ [cytosol] + phosphate [cytosol]
   Genes: g.2602.peg.734 or g.2602.peg.829

26. L-cysteinylglycine transport via ABC system
   ATP [cytosol] + L-cysteinylglycine [extracellular space] + H2O [cytosol] => ADP [cytosol] + L-cysteinylglycine [cytosol] + H+ [cytosol] + phosphate [cytosol]
   Genes: g.2602.peg.1825

27. choline transport via ABC system
   ATP [cytosol] + Choline [extracellular space] + H2O [cytosol] => ADP [cytosol] + Choline [cytosol] + H+ [cytosol] + phosphate [cytosol]
   Genes: g.2602.peg.1709 and g.2602.peg.1779 and g.2602.peg.1244 and unknown gene

28. Choline ABC transport
   ATP [cytosol] + Choline sulfate [extracellular space] + H2O [cytosol] => ADP [cytosol] + Choline sulfate [cytosol] + H+ [cytosol] + phosphate [cytosol]
   Genes: unknown gene and g.2602.peg.1244 and g.2602.peg.1779 and g.2602.peg.1709

29. CO2 Transporter via Diffusion
   CO2 [extracellular space] <=> CO2 [cytosol]
   Genes: unknown gene

30. L-carnitine transport via ABC system
   ATP [cytosol] + L-Carnitine [extracellular space] + H2O [cytosol] => ADP [cytosol] + L-Carnitine [cytosol] + H+ [cytosol] + phosphate [cytosol]
   Genes: g.2602.peg.1709 and g.2602.peg.1779 and unknown gene and g.2602.peg.1244

31. cytosine transport inout via proton symporter
   cytosine [extracellular space] + H+ [extracellular space] <=> cytosine [cytosol] + H+ [cytosol]

32. L-cysteine reversible transport via proton symport
   L-cysteine [extracellular space] + H+ [extracellular space] <=> L-cysteine [cytosol] + H+ [cytosol]

33. Cytidine Transport in via Proton Symport, Reversible
   Cytidine [extracellular space] + H+ [extracellular space] <=> Cytidine [cytosol] + H+ [cytosol]

34. Cobalt transport via ABC system
   ATP [cytosol] + Co2+ [extracellular space] + H2O [cytosol] => ADP [cytosol] + Co2+ [cytosol] + H+ [cytosol] + phosphate [cytosol]

35. deoxyadenosine transport in via proton symport reversible
   2-deoxyadenosine [extracellular space] + H+ [extracellular space] <=> 2-deoxyadenosine [cytosol] + H+ [cytosol]

36. M-diaminopimelic acid ABC transport
   meso-2,6-Diaminoheptanedioate [extracellular space] + ATP [cytosol] + H2O [cytosol] => meso-2,6-Diaminoheptanedioate [cytosol] + ADP [cytosol] + H+ [cytosol] + phosphate [cytosol]
   Genes: unknown gene

37. deoxycytidine transport in via proton symport reversible
   Deoxycytidine [extracellular space] + H+ [extracellular space] <=> Deoxycytidine [cytosol] + H+ [cytosol]

38. Deoxyguanosine transport via proton symport reversible
   Deoxyguanosine [extracellular space] + H+ [extracellular space] <=> Deoxyguanosine [cytosol] + H+ [cytosol]

39. D-Lactate Transport via Proton Symport
   H+ [extracellular space] + (R)-lactate [extracellular space] <=> H+ [cytosol] + (R)-lactate [cytosol]

40. ethanesulfonate transport via ABC system
   ATP [cytosol] + ethanesulfonate [extracellular space] + H2O [cytosol] => ADP [cytosol] + ethanesulfonate [cytosol] + H+ [cytosol] + phosphate [cytosol]
   Genes: g.2602.peg.199 and unknown gene and g.2602.peg.435

41. iron (II) transport via ABC system
   ATP [cytosol] + Fe2+ [extracellular space] + H2O [cytosol] => ADP [cytosol] + Fe2+ [cytosol] + H+ [cytosol] + phosphate [cytosol]
   Genes: g.2602.peg.571 or g.2602.peg.1457

42. iron (III) transport via ABC system, EC 3.6.3.30
   ATP [cytosol] + Fe3+ [extracellular space] + H2O [cytosol] => ADP [cytosol] + Fe3+ [cytosol] + H+ [cytosol] + phosphate [cytosol]
   Genes: unknown gene

43. Folate transport via proton simport
   Folate [extracellular space] + H+ [extracellular space] <=> Folate [cytosol] + H+ [cytosol]
   Genes: unknown gene

44. formate transport in via proton symport
   Formate [extracellular space] + H+ [extracellular space] <=> Formate [cytosol] + H+ [cytosol]
   Genes: g.2602.peg.277

45. D-fructose transport via PEP:Pyr PTS
   D-Fructose [extracellular space] + Phosphoenolpyruvate [cytosol] => D-Fructose 1-phosphate [cytosol] + pyruvate [cytosol]
   Genes: g.2602.peg.1045 and g.2602.peg.1045 and unknown gene and g.2602.peg.1391 and g.2602.peg.1045

46. Galactitol transport via PEP:Pyr PTS
   galactitol [extracellular space] + Phosphoenolpyruvate [cytosol] => Galactitol 1-phosphate [cytosol] + pyruvate [cytosol]
   Genes: unknown genes and g.2602.peg.1391 and unknown genes

47. D-glucosamine transport via PEP:Pyr PTS
   D-Glucosamine [extracellular space] + Phosphoenolpyruvate [cytosol] => D-Glucosamine 6-phosphate [cytosol] + pyruvate [cytosol]
   Genes: unknown gene and g.2602.peg.1391

48. Glycoaldehydye reversible transport
   glycolaldehyde [extracellular space] <=> glycolaldehyde [cytosol]

49. D-glucose transport via ABC system, EC 3.6.3.17
   ATP [cytosol] + D-glucose [extracellular space] + H2O [cytosol] => ADP [cytosol] + D-glucose [cytosol] + H+ [cytosol] + phosphate [cytosol]
   Genes: (g.2602.peg.1455 and g.2602.peg.1766 and g.2602.peg.1602) or g.2602.peg.1324

50. D-glucose transport via PEP:Pyr PTS
   D-glucose [extracellular space] + Phosphoenolpyruvate [cytosol] => D-Glucose 6-phosphate [cytosol] + pyruvate [cytosol]
   Genes: (g.2602.peg.1209 and g.2602.peg.1209 and g.2602.peg.1209) or (unknown gene and g.2602.peg.1209 and g.2602.peg.1391 and g.2602.peg.1209 and g.2602.peg.1209)

51. L-glutamine reversible transport via proton symport
   L-glutamine [extracellular space] + H+ [extracellular space] <=> L-glutamine [cytosol] + H+ [cytosol]

52. L-glutamate transport via proton symport, reversible
   L-glutamate(1-) [extracellular space] + H+ [extracellular space] <=> L-glutamate(1-) [cytosol] + H+ [cytosol]
   Genes: g.2602.peg.154 or g.2602.peg.473

53. Glycyl-L-asparagine transport via ABC system
   ATP [cytosol] + Glycyl-L-asparagine [extracellular space] + H2O [cytosol] => ADP [cytosol] + Glycyl-L-asparagine [cytosol] + H+ [cytosol] + phosphate [cytosol]
   Genes: g.2602.peg.1825

54. Glycyl-L-aspartate transport via ABC system
   ATP [cytosol] + Glycyl-L-aspartate [extracellular space] + H2O [cytosol] => ADP [cytosol] + Glycyl-L-aspartate [cytosol] + H+ [cytosol] + phosphate [cytosol]
   Genes: g.2602.peg.1825

55. Glycine betaine transport via ABC system
   ATP [cytosol] + glycine betaine [extracellular space] + H2O [cytosol] => ADP [cytosol] + glycine betaine [cytosol] + H+ [cytosol] + phosphate [cytosol]
   Genes: g.2602.peg.878

56. Gly-Cys ABC transporter
   ATP [cytosol] + Gly-Cys [extracellular space] + H2O [cytosol] => ADP [cytosol] + Gly-Cys [cytosol] + H+ [cytosol] + phosphate [cytosol]
   Genes: g.2602.peg.1825

57. Glycerol Transport via Channel
   Glycerol [cytosol] <=> Glycerol [extracellular space]

58. Glycyl-L-glutamine transport via ABC system
   ATP [cytosol] + Glycyl-L-glutamine [extracellular space] + H2O [cytosol] => ADP [cytosol] + Glycyl-L-glutamine [cytosol] + H+ [cytosol] + phosphate [cytosol]
   Genes: g.2602.peg.1825

59. Glycyl-L-glutamate transport via ABC system
   ATP [cytosol] + Glycyl-L-glutamate [extracellular space] + H2O [cytosol] => ADP [cytosol] + Glycyl-L-glutamate [cytosol] + H+ [cytosol] + phosphate [cytosol]
   Genes: g.2602.peg.1825

60. Transport of Glycylleucine by the Apical Pept1 Amino Acid Transporters
   Glycylleucine [extracellular space] + H+ [extracellular space] => Glycylleucine [cytosol] + H+ [cytosol]
   Genes: g.2602.peg.1825

61. Glycyl-L-methionine transport via ABC system
   ATP [cytosol] + Glycyl-L-methionine [extracellular space] + H2O [cytosol] => ADP [cytosol] + Glycyl-L-methionine [cytosol] + H+ [cytosol] + phosphate [cytosol]
   Genes: g.2602.peg.1825

62. Glycyl-L-phenylalanine transport via ABC system
   ATP [cytosol] + Glycylphenylalanine [extracellular space] + H2O [cytosol] => ADP [cytosol] + Glycylphenylalanine [cytosol] + H+ [cytosol] + phosphate [cytosol]
   Genes: g.2602.peg.1825

63. Glycyl-L-proline transport via ABC system
   ATP [cytosol] + Glycylproline [extracellular space] + H2O [cytosol] => ADP [cytosol] + Glycylproline [cytosol] + H+ [cytosol] + phosphate [cytosol]
   Genes: g.2602.peg.1825

64. Glycyl-L-tyrosine transport via ABC system
   ATP [cytosol] + Glycyl-L-tyrosine [extracellular space] + H2O [cytosol] => ADP [cytosol] + Glycyl-L-tyrosine [cytosol] + H+ [cytosol] + phosphate [cytosol]
   Genes: g.2602.peg.1825

65. glycine reversible transport via sodium symport
   Glycine [extracellular space] + Sodium [extracellular space] <=> Glycine [cytosol] + Sodium [cytosol]
   Genes: g.2602.peg.1530

66. Transport of Guanine
   Guanine [extracellular space] <=> Guanine [cytosol]

67. guanine transport in via proton symport
   Guanine [extracellular space] + H+ [extracellular space] => Guanine [cytosol] + H+ [cytosol]

68. H2O Transport via Diffusion
   H2O [extracellular space] <=> H2O [cytosol]
   Genes: unknown gene

69. Heme transport via ABC system, EC 3.6.3.41
   ATP [cytosol] + H2O [cytosol] + Protoheme [extracellular space] => ADP [cytosol] + H+ [cytosol] + Protoheme [cytosol] + phosphate [cytosol]
   Genes: unknown gene

70. hexanesulfonate transport via ABC system
   ATP [cytosol] + H2O [cytosol] + hexanesulfonate [extracellular space] => ADP [cytosol] + H+ [cytosol] + hexanesulfonate [cytosol] + phosphate [cytosol]
   Genes: g.2602.peg.435 and unknown gene and g.2602.peg.199

71. Mercury (Hg+2) ABC transporter
   ATP [cytosol] + H2O [cytosol] + Hg2+ [cytosol] => ADP [cytosol] + H+ [cytosol] + Hg2+ [extracellular space] + phosphate [cytosol]
   Genes: g.2602.peg.734 or g.2602.peg.829

72. L-histidine reversible transport via proton symport
   H+ [extracellular space] + L-histidine [extracellular space] <=> H+ [cytosol] + L-histidine [cytosol]

73. Hypoxanthine transport irreversible
   Hypoxanthine [extracellular space] => Hypoxanthine [cytosol]
   Genes: g.2602.peg.1342

74. L-isoleucine reversible transport via proton symport
   H+ [extracellular space] + L-isoleucine [extracellular space] <=> H+ [cytosol] + L-isoleucine [cytosol]
   Genes: g.2602.peg.231 or g.2602.peg.1809 or g.2602.peg.1377 or g.2602.peg.476 or g.2602.peg.1550

75. isethionate transport via ABC system
   ATP [cytosol] + H2O [cytosol] + Isethionic acid [extracellular space] => ADP [cytosol] + H+ [cytosol] + Isethionic acid [cytosol] + phosphate [cytosol]
   Genes: unknown gene and g.2602.peg.199 and g.2602.peg.435

76. Isobutyrate transport via proton symport
   H+ [extracellular space] + Isobutyrate, 2-Methylpropanoate [extracellular space] <=> H+ [cytosol] + Isobutyrate, 2-Methylpropanoate [cytosol]

77. Isocaproate transport via proton symport
   H+ [extracellular space] + Isocaproate [extracellular space] <=> H+ [cytosol] + Isocaproate [cytosol]

78. Isovalerate transport via proton symport
   H+ [extracellular space] + Isovalerate, 3-Methylbutanoate [extracellular space] <=> H+ [cytosol] + Isovalerate, 3-Methylbutanoate [cytosol]

79. potassium proton antiporter
   H+ [extracellular space] + potassium [cytosol] <=> H+ [cytosol] + potassium [extracellular space]
   Genes: g.2602.peg.498 or g.2602.peg.321 or (g.2602.peg.792 or g.2602.peg.643)

80. L-cysteate transport via ABC system
   L-cysteate(1-) [extracellular space] + ATP [cytosol] + H2O [cytosol] => L-cysteate(1-) [cytosol] + ADP [cytosol] + H+ [cytosol] + phosphate [cytosol]
   Genes: g.2602.peg.435 and unknown gene and g.2602.peg.199

81. L-leucine reversible transport via proton symport
   H+ [extracellular space] + L-leucine [extracellular space] <=> H+ [cytosol] + L-leucine [cytosol]
   Genes: g.2602.peg.231 or g.2602.peg.1809 or g.2602.peg.1377 or g.2602.peg.476 or g.2602.peg.1550

82. L-lysine reversible transport via proton symport
   H+ [extracellular space] + L-lysinium(1+) [extracellular space] <=> H+ [cytosol] + L-lysinium(1+) [cytosol]

83. maltose transport via ABC system, EC 3.6.3.19
   ATP [cytosol] + H2O [cytosol] + Maltose [extracellular space] => ADP [cytosol] + H+ [cytosol] + Maltose [cytosol] + phosphate [cytosol]
   Genes: (g.2602.peg.1602 and g.2602.peg.1766 and g.2602.peg.1455) or g.2602.peg.1324

84. maltose transport via PEP:Pyr PTS
   Maltose [extracellular space] + Phosphoenolpyruvate [cytosol] => Maltose 6-phosphate [cytosol] + pyruvate [cytosol]
   Genes: unknown gene and g.2602.peg.1391 and unknown genes

85. D-mannose transport via PEP:Pyr PTS
   D-Mannose [extracellular space] + Phosphoenolpyruvate [cytosol] => D-Mannose 6-phosphate [cytosol] + pyruvate [cytosol]
   Genes: unknown genes and g.2602.peg.1391 and unknown gene

86. L-methionyl-L-alanine transport via ABC system
   ATP [cytosol] + H2O [cytosol] + L-methionyl-L-alanine [extracellular space] => ADP [cytosol] + H+ [cytosol] + L-methionyl-L-alanine [cytosol] + phosphate [cytosol]
   Genes: g.2602.peg.1825

87. D-methionine transport via ABC system
   ATP [cytosol] + H2O [cytosol] + D-Methionine [extracellular space] => ADP [cytosol] + H+ [cytosol] + D-Methionine [cytosol] + phosphate [cytosol]
   Genes: unknown gene and g.2602.peg.832 and g.2602.peg.550

88. L-methionine S-oxide transport via ABC system
   ATP [cytosol] + H2O [cytosol] + L-Methionine Sulfoxide [extracellular space] => ADP [cytosol] + H+ [cytosol] + L-Methionine Sulfoxide [cytosol] + phosphate [cytosol]
   Genes: unknown gene and g.2602.peg.550 and g.2602.peg.832

89. L-methionine-S-oxide reductase, reversible
   L-Methionine Sulfoxide + Reduced thioredoxin <=> H2O + L-methionine + Oxidized thioredoxin  (cytosol)
   Genes: g.2602.peg.103

90. L-methionine reversible transport via proton symport
   H+ [extracellular space] + L-methionine [extracellular space] <=> H+ [cytosol] + L-methionine [cytosol]

91. L-methionine R-oxide transport via ABC system
   ATP [cytosol] + H2O [cytosol] + L-methionine-R-sulfoxide [extracellular space] => ADP [cytosol] + H+ [cytosol] + L-methionine-R-sulfoxide [cytosol] + phosphate [cytosol]
   Genes: g.2602.peg.832 and g.2602.peg.550 and unknown gene

92. L-methionine transport via ABC system
   ATP [cytosol] + H2O [cytosol] + L-methionine [extracellular space] => ADP [cytosol] + H+ [cytosol] + L-methionine [cytosol] + phosphate [cytosol]
   Genes: unknown gene and g.2602.peg.550 and g.2602.peg.832

93. Menaquinone Secretion/ Uptake (Menaquinone 8)
   Menaquinone 8 [cytosol] <=> Menaquinone 8 [extracellular space]

94. mannitol transport via PEP:Pyr PTS
   D-Mannitol [extracellular space] + Phosphoenolpyruvate [cytosol] => D-Mannitol 1-phosphate [cytosol] + pyruvate [cytosol]
   Genes: g.2602.peg.1391 and unknown genes

95. manganese transport in via proton symport
   H+ [extracellular space] + Mn2+ [extracellular space] => H+ [cytosol] + Mn2+ [cytosol]
   Genes: unknown gene

96. MOPS transport via ABC system
   ATP [cytosol] + H2O [cytosol] + 3-(n-Morpholino)Propanesulfonic Acid [extracellular space] => ADP [cytosol] + H+ [cytosol] + 3-(n-Morpholino)Propanesulfonic Acid [cytosol] + phosphate [cytosol]
   Genes: unknown gene and g.2602.peg.199 and g.2602.peg.435

97. methanesulfonate transport via ABC system (periplasm)
   ATP [cytosol] + H2O [cytosol] + methanesulfonate [extracellular space] => ADP [cytosol] + H+ [cytosol] + methanesulfonate [cytosol] + phosphate [cytosol]
   Genes: g.2602.peg.435 and g.2602.peg.199 and unknown gene

98. Nicotinic acid transport by proton symport reversible
   H+ [cytosol] + Nicotinate [cytosol] <=> H+ [extracellular space] + Nicotinate [extracellular space]

99. Sodium Proton Antiporter (H:Na Is 1:1)
   H+ [extracellular space] + Sodium [cytosol] <=> H+ [cytosol] + Sodium [extracellular space]
   Genes: (g.2602.peg.470 or g.2602.peg.1718) or ((g.2602.peg.1718 or g.2602.peg.470) and unknown gene)

100. Transport of Ammonium ion
   Ammonium [extracellular space] <=> Ammonium [cytosol]

101. nitrate transport via ABC system
   ATP [cytosol] + H2O [cytosol] + Nitrate [extracellular space] => ADP [cytosol] + H+ [cytosol] + Nitrate [cytosol] + phosphate [cytosol]
   Genes: g.2602.peg.833

102. O2 Transport (Diffusion)
   O2 [extracellular space] <=> O2 [cytosol]
   Genes: unknown gene

103. orntithine reversible transport in via proton symport
   H+ [extracellular space] + Ornithine [extracellular space] <=> H+ [cytosol] + Ornithine [cytosol]

104. Lead (Pb+2) ABC transporter
   ATP [cytosol] + H2O [cytosol] + Lead [cytosol] => ADP [cytosol] + H+ [cytosol] + Lead [extracellular space] + phosphate [cytosol]
   Genes: g.2602.peg.829 or g.2602.peg.734

105. L-phenylalanine reversible transport via proton symport
   H+ [extracellular space] + L-phenylalanine [extracellular space] <=> H+ [cytosol] + L-phenylalanine [cytosol]

106. phosphate transport via ABC system, EC 3.6.3.27
   ATP [cytosol] + H2O [cytosol] + phosphate [extracellular space] => ADP [cytosol] + H+ [cytosol] + 2 phosphate [cytosol]

107. PIt7ir
   3 Sodium [extracellular space] + phosphate [extracellular space] => 3 Sodium [cytosol] + phosphate [cytosol]
   Genes: g.2602.peg.311

108. Pantothenate transport via ECF transporter
   ATP [cytosol] + H2O [cytosol] + (R)-Pantothenate [extracellular space] => ADP [cytosol] + H+ [cytosol] + phosphate [cytosol] + (R)-Pantothenate [cytosol]

109. propionate transporter, irreversible
   propionate [cytosol] => propionate [extracellular space]

110. L-proline transport via ABC system
   ATP [cytosol] + H2O [cytosol] + L-proline [extracellular space] => ADP [cytosol] + H+ [cytosol] + phosphate [cytosol] + L-proline [cytosol]
   Genes: g.2602.peg.878

111. Putrescine-ABC transport, EC 3.6.3.31
   ATP [cytosol] + H2O [cytosol] + Putrescine [extracellular space] => ADP [cytosol] + H+ [cytosol] + phosphate [cytosol] + Putrescine [cytosol]
   Genes: unknown genes and g.2602.peg.594 and g.2602.peg.970 and g.2602.peg.405 and g.2602.peg.589 and unknown gene

112. Pyridoxamine transport via ECF transporter
   ATP [cytosol] + H2O [cytosol] + Pyridoxamine [extracellular space] => ADP [cytosol] + H+ [cytosol] + phosphate [cytosol] + Pyridoxamine [cytosol]

113. Pyridoxine transport via ECF transporter
   ATP [cytosol] + H2O [cytosol] + Pyridoxine [extracellular space] => ADP [cytosol] + H+ [cytosol] + phosphate [cytosol] + Pyridoxine [cytosol]

114. Pyridoxal transport via ECF transporter
   ATP [cytosol] + H2O [cytosol] + Pyridoxal [extracellular space] => ADP [cytosol] + H+ [cytosol] + phosphate [cytosol] + Pyridoxal [cytosol]

115. Ubiquinone-8 uptake via ABC transporter
   ATP [cytosol] + H2O [cytosol] + Ubiquinone-8 [extracellular space] => ADP [cytosol] + H+ [cytosol] + phosphate [cytosol] + Ubiquinone-8 [cytosol]

116. riboflavin transport in via proton symport reversible
   H+ [extracellular space] + Riboflavin [extracellular space] <=> H+ [cytosol] + Riboflavin [cytosol]
   Genes: g.2602.peg.1777

117. salicin transport via PEP:Pyr PTS
   Phosphoenolpyruvate [cytosol] + Salicin [extracellular space] => pyruvate [cytosol] + Salicin 6-phosphate [cytosol]
   Genes: unknown genes and g.2602.peg.1391 and unknown genes

118. D sorbitol transport via PEPPyr PTS
   Phosphoenolpyruvate [cytosol] + D-glucitol [extracellular space] => pyruvate [cytosol] + D-Sorbitol 6-phosphate [cytosol]
   Genes: g.2602.peg.1391 and unknown genes

119. L-serine reversible transport via proton symport
   H+ [extracellular space] + L-serine [extracellular space] <=> H+ [cytosol] + L-serine [cytosol]

120. Siroheme transport via ABC system
   ATP [cytosol] + H2O [cytosol] + Siroheme [extracellular space] => ADP [cytosol] + H+ [cytosol] + phosphate [cytosol] + Siroheme [cytosol]

121. sulfate transport in via proton symport
   H+ [extracellular space] + sulfate [extracellular space] <=> H+ [cytosol] + sulfate [cytosol]
   Genes: unknown gene

122. spermidine transport via ABC system, EC 3.6.3.31
   ATP [cytosol] + H2O [cytosol] + Spermidine [extracellular space] => ADP [cytosol] + H+ [cytosol] + phosphate [cytosol] + Spermidine [cytosol]
   Genes: unknown gene and g.2602.peg.405 and g.2602.peg.970 and g.2602.peg.589 and g.2602.peg.594 and unknown genes

123. succinate transport via proton symport
   H+ [extracellular space] + Succinate [extracellular space] <=> H+ [cytosol] + Succinate [cytosol]

124. sucrose transport via PEP:Pyr PTS
   Phosphoenolpyruvate [cytosol] + Sucrose [extracellular space] => pyruvate [cytosol] + Sucrose 6-phosphate [cytosol]
   Genes: g.2602.peg.1391 and unknown genes

125. sulfoacetate transport via ABC system
   ATP [cytosol] + H2O [cytosol] + sulfoacetate [extracellular space] => ADP [cytosol] + H+ [cytosol] + phosphate [cytosol] + sulfoacetate [cytosol]
   Genes: g.2602.peg.199 and unknown gene and g.2602.peg.435

126. taurine transport via ABC system, EC 3.6.3.36
   ATP [cytosol] + H2O [cytosol] + Taurine [extracellular space] => ADP [cytosol] + H+ [cytosol] + phosphate [cytosol] + Taurine [cytosol]
   Genes: (g.2602.peg.199 and unknown gene and g.2602.peg.435) or g.2602.peg.833

127. Thymidine Transport in via Proton Symport Reversible
   H+ [extracellular space] + Thymidine [extracellular space] <=> H+ [cytosol] + Thymidine [cytosol]

128. Thiamine Transport in via Proton Antiport
   H+ [cytosol] + Thiamin [extracellular space] <=> H+ [extracellular space] + Thiamin [cytosol]
   Genes: unknown gene

129. L-threonine reversible transport via proton symport
   H+ [extracellular space] + L-threonine [extracellular space] <=> H+ [cytosol] + L-threonine [cytosol]

130. trehalose transport via PEP:Pyr PTS, EC 2.7.1.69
   Phosphoenolpyruvate [cytosol] + Trehalose [extracellular space] => pyruvate [cytosol] + alpha,alpha-Trehalose 6-phosphate [cytosol]
   Genes: unknown genes and g.2602.peg.1391 and unknown gene

131. L-tryptophan reversible transport via proton symport
   H+ [extracellular space] + L-tryptophan [extracellular space] <=> H+ [cytosol] + L-tryptophan [cytosol]
   Genes: unknown gene

132. L-tyrosine reversible transport via proton symport
   H+ [extracellular space] + L-tyrosine [extracellular space] <=> H+ [cytosol] + L-tyrosine [cytosol]

133. uracil transport in via proton symport
   H+ [extracellular space] + uracil [extracellular space] => H+ [cytosol] + uracil [cytosol]

134. Uridine Transport in via Proton Symport Reversible
   H+ [extracellular space] + Uridine [extracellular space] <=> H+ [cytosol] + Uridine [cytosol]

135. L-valine reversible transport via proton symport
   H+ [extracellular space] + L-valine [extracellular space] <=> H+ [cytosol] + L-valine [cytosol]
   Genes: g.2602.peg.1377 or g.2602.peg.1809 or g.2602.peg.231 or g.2602.peg.1550 or g.2602.peg.476

136. zinc transport via ABC system, EC 3.6.3.5
   ATP [cytosol] + H2O [cytosol] + Zinc [extracellular space] => ADP [cytosol] + H+ [cytosol] + phosphate [cytosol] + Zinc [cytosol]
   Genes: g.2602.peg.979 and g.2602.peg.973 and g.2602.peg.176

137. Major Facilitator (Mfs) Tcdb:2.A.18.6.3
   L-glutamate(1-) [extracellular space] + Sodium [extracellular space] => L-glutamate(1-) [cytosol] + Sodium [cytosol]
   Genes: g.2602.peg.473 or g.2602.peg.154

138. Major Facilitator(MFS) TCDB:2.A.1.14.6
   Chloride [extracellular space] <=> Chloride [cytosol]
   Genes: unknown gene

139. Copper transport via ABC system, EC 3.6.3.4
   ATP [cytosol] + Cu2+ [extracellular space] + H2O [cytosol] => ADP [cytosol] + Cu2+ [cytosol] + H+ [cytosol] + phosphate [cytosol]
   Genes: g.2602.peg.734 or g.2602.peg.829

140. Copper export via ATPase, EC 3.6.3, 3.6.3.4
   ATP [cytosol] + Cu2+ [cytosol] + H2O [cytosol] => ADP [cytosol] + Cu2+ [extracellular space] + H+ [cytosol] + phosphate [cytosol]
   Genes: g.2602.peg.829 or g.2602.peg.734

141. magnesium transport via ABC system, EC 3.6.3.2
   ATP [cytosol] + H2O [cytosol] + magnesium [extracellular space] => ADP [cytosol] + H+ [cytosol] + magnesium [cytosol] + phosphate [cytosol]
   Genes: unknown gene

142. magnesium transport in/out via permease (no H+)
   magnesium [cytosol] <=> magnesium [extracellular space]
   Genes: g.2602.peg.1575

Genes: g.2602.peg.1391, g.2602.peg.1825, g.2602.peg.1455, g.2602.peg.1602, g.2602.peg.1766, g.2602.peg.1324, g.2602.peg.495, g.2602.peg.435, g.2602.peg.199, g.2602.peg.734, g.2602.peg.829, g.2602.peg.1709, g.2602.peg.1779, g.2602.peg.1244, g.2602.peg.571, g.2602.peg.1457, g.2602.peg.277, g.2602.peg.1045, g.2602.peg.1209, g.2602.peg.154, g.2602.peg.473, g.2602.peg.878, g.2602.peg.1530, g.2602.peg.1342, g.2602.peg.231, g.2602.peg.1809, g.2602.peg.1377, g.2602.peg.476, g.2602.peg.1550, g.2602.peg.498, g.2602.peg.321, g.2602.peg.792, g.2602.peg.643, g.2602.peg.832, g.2602.peg.550, g.2602.peg.103, g.2602.peg.1575, g.2602.peg.470, g.2602.peg.1718, g.2602.peg.833, g.2602.peg.311, g.2602.peg.594, g.2602.peg.970, g.2602.peg.405, g.2602.peg.589, g.2602.peg.1777, g.2602.peg.979, g.2602.peg.973, g.2602.peg.176

Subsystem: Transport, extracellular